Cardiolipin Biosynthesis CL(10:0/i-17:0/i-21:0/23:0) (SMP0256443)

Organism: Mus musculus
Category: Metabolite Pathway / Metabolic

Description:
Cardiolipin (CL) is an important component of the inner mitochondrial membrane where it constitutes about 20% of the total lipid composition. It is essential for the optimal function of numerous enzymes that are involved in mitochondrial energy metabolism (Wikipedia). Cardiolipin biosynthesis occurs mainly in the mitochondria, but there also exists an alternative synthesis route for CDP-diacylglycerol that takes place in the endoplasmic reticulum. This second route may supplement this pathway. All membrane-localized enzymes are coloured dark green in the image. First, dihydroxyacetone phosphate (or glycerone phosphate) from glycolysis is used by the cytosolic enzyme glycerol-3-phosphate dehydrogenase [NAD(+)] to synthesize sn-glycerol 3-phosphate. Second, the mitochondrial outer membrane enzyme glycerol-3-phosphate acyltransferase esterifies an acyl-group to the sn-1 position of sn-glycerol 3-phosphate to form 1-acyl-sn-glycerol 3-phosphate (lysophosphatidic acid or LPA). Third, the enzyme 1-acyl-sn-glycerol-3-phosphate acyltransferase converts LPA into phosphatidic acid (PA or 1,2-diacyl-sn-glycerol 3-phosphate) by esterifying an acyl-group to the sn-2 position of the glycerol backbone. PA is then transferred to the inner mitochondrial membrane to continue cardiolipin synthesis. Fourth, magnesium-dependent phosphatidate cytidylyltransferase catalyzes the conversion of PA into CDP-diacylglycerol. Fifth, CDP-diacylglycerol--glycerol-3-phosphate 3-phosphatidyltransferase synthesizes phosphatidylglycerophosphate (PGP). Sixth, phosphatidylglycerophosphatase and protein-tyrosine phosphatase dephosphorylates PGP to form phosphatidylglycerol (PG). Last, cardiolipin synthase catalyzes the synthesis of cardiolipin by transferring a phosphatidyl group from a second CDP-diacylglycerol to PG. It requires a divalent metal cation cofactor.

References:
PMID 3027100, PMID 3755721, PMID 3015943, PMID 1721057, PMID 16682971, PMID 16141072